A KEGG organism pathway
Organism: Corallococcus coralloides (Prokaryotes > Bacteria > Myxococcota > Corallococcus)
Derived from the reference map by orthology, which does not show that the pathway is active here.

## Reaction sequence 1
1. ADP => dADP. dADP + Thioredoxin disulfide + H2O <=> Thioredoxin + ADP (R02017, EC 1.17.4.1). Catalysed by ribonucleoside-diphosphate reductase alpha chain: nrdA (COCOR_02422), nrdA1 (COCOR_05137); ribonucleoside-diphosphate reductase beta chain: nrdB (COCOR_02421).
2. dADP <=> dATP. ATP + dADP <=> ADP + dATP (R01137, EC 2.7.4.6). Catalysed by nucleoside-diphosphate kinase: ndk (COCOR_04497).
3. New starting compound: GDP => dGDP. dGDP + Thioredoxin disulfide + H2O <=> GDP + Thioredoxin (R02019, EC 1.17.4.1). Catalysed by ribonucleoside-diphosphate reductase alpha chain: nrdA, nrdA1; ribonucleoside-diphosphate reductase beta chain: nrdB.
4. dGDP <=> dGTP. ATP + dGDP <=> ADP + dGTP (R01857, EC 2.7.4.6). Catalysed by nucleoside-diphosphate kinase: ndk.
5. New starting compound: CDP => dCDP. dCDP + Thioredoxin disulfide + H2O <=> Thioredoxin + CDP (R02024, EC 1.17.4.1). Catalysed by ribonucleoside-diphosphate reductase alpha chain: nrdA, nrdA1; ribonucleoside-diphosphate reductase beta chain: nrdB.
6. dCDP <=> dCTP. ATP + dCDP <=> ADP + dCTP (R02326, EC 2.7.4.6). Catalysed by nucleoside-diphosphate kinase: ndk.
7. New starting compound: UDP <=> dUDP. dUDP + Thioredoxin disulfide + H2O <=> Thioredoxin + UDP (R02018, EC 1.17.4.1). Catalysed by ribonucleoside-diphosphate reductase alpha chain: nrdA, nrdA1; ribonucleoside-diphosphate reductase beta chain: nrdB.
8. dUDP <=> dUTP. ATP + dUDP <=> ADP + dUTP (R02331, EC 2.7.4.6). Catalysed by nucleoside-diphosphate kinase: ndk.

## Reaction sequence 2
1. UDP <=> dUDP. Reaction R02018 (nrdA, nrdA1, nrdB), as in step 7 of reaction sequence 1.
2. dUDP <=> dUTP. Reaction R02331 (ndk), as in step 8 of reaction sequence 1.
3. dUTP => dUMP. dUTP + H2O <=> dUMP + Diphosphate (R02100, EC 3.6.1.23). Catalysed by dUTP diphosphatase: dut (COCOR_06015).
4. dUMP => dTMP. dUMP + 5,10-Methylenetetrahydrofolate <=> Dihydrofolate + dTMP (R02101, EC 2.1.1.45). Catalysed by thymidylate synthase: thyA (COCOR_06488).
5. dTMP => dTDP. ATP + dTMP <=> ADP + dTDP (R02094, EC 2.7.4.9). Catalysed by dTMP kinase: tmk (COCOR_04687), tmk1 (COCOR_05462).
6. dTDP <=> dTTP. ATP + dTDP <=> ADP + dTTP (R02093, EC 2.7.4.6). Catalysed by nucleoside-diphosphate kinase: ndk.

## Reaction sequence 3
1. IMP => Xanthosine 5'-phosphate. IMP + NAD+ + H2O <=> Xanthosine 5'-phosphate + NADH + H+ (R01130, EC 1.1.1.205). Catalysed by IMP dehydrogenase: guaB (COCOR_04206).
2. Xanthosine 5'-phosphate => GMP. ATP + Xanthosine 5'-phosphate + Ammonia <=> AMP + Diphosphate + GMP (R01230, EC 6.3.5.2). Catalysed by GMP synthase (glutamine-hydrolysing): yfeJ (COCOR_02767), guaA (COCOR_04208), guaA2 (COCOR_06122). Alternatively: ATP + Xanthosine 5'-phosphate + L-Glutamine + H2O <=> AMP + Diphosphate + GMP + L-Glutamate (R01231, EC 6.3.5.2). Catalysed by GMP synthase (glutamine-hydrolysing): yfeJ, guaA, guaA2.
3. GMP <=> GDP. ATP + GMP <=> ADP + GDP (R00332, EC 2.7.4.8). Catalysed by guanylate kinase: gmk (COCOR_02690).
4. GDP <=> GTP. ATP + GDP <=> ADP + GTP (R00330, EC 2.7.4.6). Catalysed by nucleoside-diphosphate kinase: ndk.

## Reaction sequence 4
1. UMP <=> UDP. ATP + UMP <=> ADP + UDP (R00158, EC 2.7.4.22). Catalysed by uridylate kinase: pyrH (COCOR_02225).
2. UDP <=> UTP. ATP + UDP <=> ADP + UTP (R00156, EC 2.7.4.6). Catalysed by nucleoside-diphosphate kinase: ndk.
3. UTP => CTP. ATP + UTP + Ammonia <=> ADP + Orthophosphate + CTP (R00571, EC 6.3.4.2). Catalysed by CTP synthase: pyrG (COCOR_01035). Alternatively: ATP + UTP + L-Glutamine + H2O <=> ADP + Orthophosphate + CTP + L-Glutamate (R00573, EC 6.3.4.2). Catalysed by CTP synthase: pyrG.
4. CTP <=> CDP. ATP + CDP <=> ADP + CTP (R00570, EC 2.7.4.6). Catalysed by nucleoside-diphosphate kinase: ndk.

## Reaction sequence 5
1. IMP => N6-(1,2-Dicarboxyethyl)-AMP. GTP + IMP + L-Aspartate <=> GDP + Orthophosphate + N6-(1,2-Dicarboxyethyl)-AMP (R01135, EC 6.3.4.4). Catalysed by adenylosuccinate synthase: purA (COCOR_05424).
2. N6-(1,2-Dicarboxyethyl)-AMP => AMP. N6-(1,2-Dicarboxyethyl)-AMP <=> Fumarate + AMP (R01083, EC 4.3.2.2). Catalysed by adenylosuccinate lyase: purB (COCOR_06012).
3. AMP <=> ADP. ATP + AMP <=> 2 ADP (R00127, EC 2.7.4.3). Catalysed by adenylate kinase: adk (COCOR_03064).
4. ADP <=> ATP. ATP + NDP <=> ADP + Nucleoside triphosphate (R00331, EC 2.7.4.6). Catalysed by nucleoside-diphosphate kinase: ndk.

## Reaction sequence 6 (genes listed for only part of it)
1. AMP => IMP. Reaction R00181. No gene is listed for this step.
2. IMP => Inosine. IMP + H2O <=> Inosine + Orthophosphate (R01126, EC 3.1.3.5). Catalysed by 5'-nucleotidase: yhcR (COCOR_01916), yfkN1 (COCOR_02211), yhcR1 (COCOR_02243), yhcR2 (COCOR_07023); 5'/3'-nucleotidase: surE (COCOR_03327); 5'-nucleotidase / UDP-sugar diphosphatase: COCOR_03541, nutA (COCOR_05383).
3. From the substrate of step 1: AMP => Adenosine. AMP + H2O <=> Adenosine + Orthophosphate (R00183, EC 3.1.3.5). Catalysed by 5'-nucleotidase: yhcR, yfkN1, yhcR1, yhcR2; 5'/3'-nucleotidase: surE; 5'-nucleotidase / UDP-sugar diphosphatase: COCOR_03541, nutA.
4. Adenosine => Inosine. Adenosine + H2O <=> Inosine + Ammonia (R01560, EC 3.5.4.4). Catalysed by adenosine deaminase: add1 (COCOR_01532), add (COCOR_05020); purine-nucleoside/S-methyl-5'-thioadenosine phosphorylase / adenosine deaminase: COCOR_05060.
5. Inosine <=> Hypoxanthine. Inosine + Orthophosphate <=> Hypoxanthine + alpha-D-Ribose 1-phosphate (R01863, EC 2.4.2.1). Catalysed by purine-nucleoside phosphorylase: deoD (COCOR_05752); purine-nucleoside/S-methyl-5'-thioadenosine phosphorylase / adenosine deaminase: COCOR_05060.
6. Hypoxanthine => Xanthine. Hypoxanthine + NAD+ + H2O <=> Xanthine + NADH + H+ (R01768, EC 1.17.1.4). Catalysed by xanthine dehydrogenase large subunit: mop (COCOR_05728).
7. Xanthine => Urate. Xanthine + NAD+ + H2O <=> Urate + NADH + H+ (R02103, EC 1.17.1.4). Catalysed by xanthine dehydrogenase large subunit: mop.

## Reaction sequence 7
1. GMP => Guanosine. GMP + H2O <=> Guanosine + Orthophosphate (R01227, EC 3.1.3.5). Catalysed by 5'-nucleotidase: yhcR, yfkN1, yhcR1, yhcR2; 5'/3'-nucleotidase: surE; 5'-nucleotidase / UDP-sugar diphosphatase: COCOR_03541, nutA.
2. Guanosine <=> Guanine. Guanosine + Orthophosphate <=> Guanine + alpha-D-Ribose 1-phosphate (R02147, EC 2.4.2.1). Catalysed by purine-nucleoside phosphorylase: deoD; purine-nucleoside/S-methyl-5'-thioadenosine phosphorylase / adenosine deaminase: COCOR_05060.
3. Guanine => Xanthine. Guanine + H2O <=> Xanthine + Ammonia (R01676, EC 3.5.4.3). Catalysed by guanine deaminase: COCOR_01847.
4. Xanthine => Urate. Reaction R02103 (mop), as in step 7 of reaction sequence 6.

## Further reactions
- Adenine <=> AMP. AMP + Diphosphate <=> Adenine + 5-Phospho-alpha-D-ribose 1-diphosphate (R00190, EC 2.4.2.7). Catalysed by adenine phosphoribosyltransferase: apt (COCOR_02215).
- Hypoxanthine => IMP. IMP + Diphosphate <=> Hypoxanthine + 5-Phospho-alpha-D-ribose 1-diphosphate (R01132, EC 2.4.2.8). Catalysed by hypoxanthine phosphoribosyltransferase: hpt (COCOR_02419).
- dGTP => Deoxyguanosine. dGTP + H2O <=> Deoxyguanosine + Triphosphate (R01856, EC 3.1.5.1). Catalysed by dGTPase: dgt (COCOR_02337).
- dGMP => Deoxyguanosine. dGMP + H2O <=> Deoxyguanosine + Orthophosphate (R01968, EC 3.1.3.5). Catalysed by 5'-nucleotidase: yhcR, yfkN1, yhcR1, yhcR2; 5'/3'-nucleotidase: surE; 5'-nucleotidase / UDP-sugar diphosphatase: COCOR_03541, nutA.
- Deoxyguanosine <=> Guanine. Deoxyguanosine + Orthophosphate <=> Guanine + 2-Deoxy-D-ribose 1-phosphate (R01969, EC 2.4.2.1). Catalysed by purine-nucleoside phosphorylase: deoD.
- Guanine => GMP. GMP + Diphosphate <=> Guanine + 5-Phospho-alpha-D-ribose 1-diphosphate (R01229, EC 2.4.2.8). Catalysed by hypoxanthine phosphoribosyltransferase: hpt.
- dGMP <=> dGDP. ATP + dGMP <=> ADP + dGDP (R02090, EC 2.7.4.8). Catalysed by guanylate kinase: gmk.
- Uracil => UMP. UMP + Diphosphate <=> Uracil + 5-Phospho-alpha-D-ribose 1-diphosphate (R00966, EC 2.4.2.9). Catalysed by uracil phosphoribosyltransferase: upp (COCOR_00101), COCOR_02418.
- UMP => Uridine. UMP + H2O <=> Uridine + Orthophosphate (R00963, EC 3.1.3.5). Catalysed by 5'-nucleotidase: yhcR, yfkN1, yhcR1, yhcR2; 5'/3'-nucleotidase: surE; 5'-nucleotidase / UDP-sugar diphosphatase: COCOR_03541, nutA.
- Uridine => UMP. ATP + Uridine <=> ADP + UMP (R00964, EC 2.7.1.48). Catalysed by uridine kinase: udk (COCOR_03813).
- Uridine => UMP. GTP + Uridine <=> GDP + UMP (R00968, EC 2.7.1.48). Catalysed by uridine kinase: udk.
- Uridine <=> Uracil. Uridine + Orthophosphate <=> Uracil + alpha-D-Ribose 1-phosphate (R01876, EC 2.4.2.2). Catalysed by pyrimidine-nucleoside phosphorylase: pdp (COCOR_06187).
- CMP => Cytidine. CMP + H2O <=> Cytidine + Orthophosphate (R00511, EC 3.1.3.5). Catalysed by 5'-nucleotidase: yhcR, yfkN1, yhcR1, yhcR2; 5'/3'-nucleotidase: surE; 5'-nucleotidase / UDP-sugar diphosphatase: COCOR_03541, nutA.
- Cytidine => CMP. ATP + Cytidine <=> ADP + CMP (R00513, EC 2.7.1.48). Catalysed by uridine kinase: udk.
- CMP <=> CDP. ATP + CMP <=> ADP + CDP (R00512, EC 2.7.4.25). Catalysed by CMP/dCMP kinase: cmk (COCOR_03905).
- Cytidine => CMP. GTP + Cytidine <=> GDP + CMP (R00517, EC 2.7.1.48). Catalysed by uridine kinase: udk.
- Cytidine => Uridine. Cytidine + H2O <=> Uridine + Ammonia (R01878, EC 3.5.4.5). Catalysed by cytidine deaminase: cdd (COCOR_06184).
- Cytidine <=> Cytosine. Cytidine + Orthophosphate <=> Cytosine + alpha-D-Ribose 1-phosphate (R02296, EC 2.4.2.2). Catalysed by pyrimidine-nucleoside phosphorylase: pdp.
- dCMP => dUMP. dCMP + H2O <=> dUMP + Ammonia (R01663, EC 3.5.4.12). Catalysed by dCMP deaminase: comEB (COCOR_03897).
- dUMP => dUDP. ATP + dUMP <=> ADP + dUDP (R02098, EC 2.7.4.9). Catalysed by dTMP kinase: tmk, tmk1.
- dUMP => Deoxyuridine. dUMP + H2O <=> Deoxyuridine + Orthophosphate (R02102, EC 3.1.3.5). Catalysed by 5'-nucleotidase: yhcR, yfkN1, yhcR1, yhcR2; 5'/3'-nucleotidase: surE; 5'-nucleotidase / UDP-sugar diphosphatase: COCOR_03541, nutA.
- Deoxyuridine => dUMP. ATP + Deoxyuridine <=> ADP + dUMP (R02099, EC 2.7.1.21). Catalysed by thymidine kinase: tdk (COCOR_02417).
- dCMP => Deoxycytidine. dCMP + H2O <=> Deoxycytidine + Orthophosphate (R01664, EC 3.1.3.5). Catalysed by 5'-nucleotidase: yhcR, yfkN1, yhcR1, yhcR2; 5'/3'-nucleotidase: surE; 5'-nucleotidase / UDP-sugar diphosphatase: COCOR_03541, nutA.
- Deoxycytidine => dCMP. ATP + Deoxycytidine <=> ADP + dCMP (R01666, EC 2.7.1.74). Catalysed by deoxyadenosine/deoxycytidine kinase: dck (COCOR_03075), dck1 (COCOR_05454).
- dCMP <=> dCDP. ATP + dCMP <=> ADP + dCDP (R01665, EC 2.7.4.25). Catalysed by CMP/dCMP kinase: cmk.
- Deoxycytidine => Deoxyuridine. Deoxycytidine + H2O <=> Deoxyuridine + Ammonia (R02485, EC 3.5.4.5). Catalysed by cytidine deaminase: cdd.
- dTMP => Thymidine. dTMP + H2O <=> Thymidine + Orthophosphate (R01569, EC 3.1.3.5). Catalysed by 5'-nucleotidase: yhcR, yfkN1, yhcR1, yhcR2; 5'/3'-nucleotidase: surE; 5'-nucleotidase / UDP-sugar diphosphatase: COCOR_03541, nutA.
- Thymidine => dTMP. ATP + Thymidine <=> ADP + dTMP (R01567, EC 2.7.1.21). Catalysed by thymidine kinase: tdk.
- Thymidine <=> Thymine. Thymidine + Orthophosphate <=> Thymine + 2-Deoxy-D-ribose 1-phosphate (R01570, EC 2.4.2.2). Catalysed by pyrimidine-nucleoside phosphorylase: pdp.
- dTTP => dTMP. dTTP + H2O <=> dTMP + Diphosphate (R11323, EC 3.6.1.9, 3.6.1.-). Catalysed by nucleoside triphosphate diphosphatase: mazG (COCOR_02654); nucleoside triphosphate pyrophosphatase: maf (COCOR_02005), maf1 (COCOR_05402).
- Adenosine <=> Adenine. Adenosine + Orthophosphate <=> Adenine + alpha-D-Ribose 1-phosphate (R01561, EC 2.4.2.1). Catalysed by purine-nucleoside phosphorylase: deoD; purine-nucleoside/S-methyl-5'-thioadenosine phosphorylase / adenosine deaminase: COCOR_05060.
- Xanthine => Xanthosine 5'-phosphate. Xanthosine 5'-phosphate + Diphosphate <=> Xanthine + 5-Phospho-alpha-D-ribose 1-diphosphate (R02142, EC 2.4.2.8). Catalysed by hypoxanthine phosphoribosyltransferase: hpt.
- Xanthosine 5'-phosphate => Xanthosine. Xanthosine 5'-phosphate + H2O <=> Xanthosine + Orthophosphate (R02719, EC 3.1.3.5). Catalysed by 5'-nucleotidase: yhcR, yfkN1, yhcR1, yhcR2; 5'/3'-nucleotidase: surE; 5'-nucleotidase / UDP-sugar diphosphatase: COCOR_03541, nutA.
- Xanthosine <=> Xanthine. Xanthosine + Orthophosphate <=> Xanthine + alpha-D-Ribose 1-phosphate (R02297, EC 2.4.2.1). Catalysed by purine-nucleoside phosphorylase: deoD.
- ATP => AMP. ATP + H2O <=> AMP + Diphosphate (R00087, EC 3.6.1.9). Catalysed by nucleoside triphosphate diphosphatase: mazG.
- GTP => GMP. GTP + H2O <=> GMP + Diphosphate (R00426, EC 3.6.1.9). Catalysed by nucleoside triphosphate diphosphatase: mazG.
- UTP => UMP. UTP + H2O <=> UMP + Diphosphate (R00662, EC 3.6.1.9, 3.6.1.-). Catalysed by nucleoside triphosphate diphosphatase: mazG; nucleoside triphosphate pyrophosphatase: maf, maf1.
- CTP => CMP. CTP + H2O <=> CMP + Diphosphate (R00515, EC 3.6.1.9, 3.6.1.-). Catalysed by nucleoside triphosphate diphosphatase: mazG; nucleoside triphosphate pyrophosphatase: maf, maf1.
- XTP => Xanthosine 5'-phosphate. XTP + H2O <=> Xanthosine 5'-phosphate + Diphosphate (R02720, EC 3.6.1.66). Catalysed by XTP/dITP diphosphohydrolase: yggV (COCOR_02023).
- dIDP <=> dITP. ATP + dIDP <=> ADP + dITP (R03530, EC 2.7.4.6). Catalysed by nucleoside-diphosphate kinase: ndk.
- dITP => 2'-Deoxyinosine 5'-phosphate. dITP + H2O <=> 2'-Deoxyinosine 5'-phosphate + Diphosphate (R03531, EC 3.6.1.66). Catalysed by XTP/dITP diphosphohydrolase: yggV.
- 2'-Deoxyinosine 5'-phosphate => Deoxyinosine. 2'-Deoxyinosine 5'-phosphate + H2O <=> Deoxyinosine + Orthophosphate (R12958, EC 3.1.3.5). Catalysed by 5'-nucleotidase: yhcR, yfkN1, yhcR1, yhcR2; 5'/3'-nucleotidase: surE; 5'-nucleotidase / UDP-sugar diphosphatase: COCOR_03541, nutA.
- Deoxyinosine <=> Hypoxanthine. Deoxyinosine + Orthophosphate <=> Hypoxanthine + 2-Deoxy-D-ribose 1-phosphate (R02748, EC 2.4.2.1). Catalysed by purine-nucleoside phosphorylase: deoD.
- IDP <=> ITP. ATP + IDP <=> ADP + ITP (R00722, EC 2.7.4.6). Catalysed by nucleoside-diphosphate kinase: ndk.
- dAMP <=> dADP. ATP + dAMP <=> ADP + dADP (R01547, EC 2.7.4.3). Catalysed by adenylate kinase: adk.
- dAMP => Deoxyadenosine. dAMP + H2O <=> Deoxyadenosine + Orthophosphate (R02088, EC 3.1.3.5). Catalysed by 5'-nucleotidase: yhcR, yfkN1, yhcR1, yhcR2; 5'/3'-nucleotidase: surE; 5'-nucleotidase / UDP-sugar diphosphatase: COCOR_03541, nutA.
- Deoxyadenosine => dAMP. ATP + Deoxyadenosine <=> ADP + dAMP (R02089, EC 2.7.1.76). Catalysed by deoxyadenosine/deoxycytidine kinase: dck, dck1.
- Deoxyadenosine => Deoxyinosine. Deoxyadenosine + H2O <=> Deoxyinosine + Ammonia (R02556, EC 3.5.4.4). Catalysed by adenosine deaminase: add1, add.
- Deoxyadenosine <=> Adenine. Deoxyadenosine + Orthophosphate <=> Adenine + 2-Deoxy-D-ribose 1-phosphate (R02557, EC 2.4.2.1). Catalysed by purine-nucleoside phosphorylase: deoD.

This pathway is Nucleotide metabolism - Corallococcus coralloides.
KEGG pathway ccx01232
Class: Pathway map

## Modules complete in this genome
- Adenine ribonucleotide biosynthesis, IMP => ADP,ATP (M00049)
- Guanine ribonucleotide biosynthesis, IMP => GDP,GTP (M00050)
- Pyrimidine ribonucleotide biosynthesis, UMP => UDP/UTP,CDP/CTP (M00052)
- Deoxyribonucleotide biosynthesis, ADP/GDP/CDP/UDP => dATP/dGTP/dCTP/dUTP (M00053)
- Pyrimidine deoxyribonucleotide biosynthesis, UDP => dTTP (M00938)
